Styrene degradation - Bacillus cereus AH187
KEGG pathway bcr00643
Organism: Bacillus cereus AH187 (Prokaryotes > Bacteria > Bacilli > Bacillus)
Derived from the reference map by orthology, which does not show that the pathway is active here.
Only part of this genome's gene assignments is listed here.
Class: Metabolism > Xenobiotics biodegradation and metabolism

[Reactions]
* Homogentisate => 4-Maleylacetoacetate. Homogentisate + Oxygen <=> 4-Maleylacetoacetate (R02519, EC 1.13.11.5). Catalysed by homogentisate 1,2-dioxygenase: BCAH187_A0276.
* Acrylamide => Acrylic acid. Acrylic acid + Ammonia <=> Acrylamide + H2O (R05551, EC 3.5.1.4). Catalysed by amidase: BCAH187_A2026, BCAH187_A2171, BCAH187_A2654.
* 3-Vinylcatechol => 2-Hydroxy-6-oxoocta-2,4,7-trienoate. 3-Vinylcatechol + Oxygen <=> 2-Hydroxy-6-oxoocta-2,4,7-trienoate (R05404, EC 1.13.11.2). Catalysed by catechol 2,3-dioxygenase: BCAH187_A3546, BCAH187_A4491.
* 2-Phenylacetamide => Phenylacetic acid. 2-Phenylacetamide + H2O <=> Phenylacetic acid + Ammonia (R02540, EC 3.5.1.4). Catalysed by amidase: BCAH187_A2026, BCAH187_A2171, BCAH187_A2654.
